Valine, leucine and isoleucine degradation in Lactiplantibacillus plantarum
Subsystem of Lactobacillus plantarum strain CIF17AN2 (Tjmoutinho/Lactobacillus), a genome-scale metabolic model of Lactiplantibacillus plantarum. It holds 3 reactions and 1 gene.
The model file names no subsystems; reactions are grouped by the subsystem or pathway that their identifiers have in BiGG, VMH, KEGG or MetaCyc, so a group may be only a fragment of its pathway.

1. L-Isoleucine:2-oxoglutarate aminotransferase, EC 2.6.1.42
   2-Oxoglutarate + L-Isoleucine <=> L-Glutamate + 3MOP  (cytosol)
   Genes: 1590_._344_._peg_._2168

2. L-Valine:2-oxoglutarate aminotransferase, EC 2.6.1.42, 2.6.1.6
   2-Oxoglutarate + L-Valine <=> L-Glutamate + 3-Methyl-2-oxobutanoate  (cytosol)
   Genes: 1590_._344_._peg_._2168

3. L-Leucine:2-oxoglutarate aminotransferase, EC 2.6.1.42, 2.6.1.6, 2.6.1.67
   2-Oxoglutarate + L-Leucine <=> L-Glutamate + 4MOP  (cytosol)
   Genes: 1590_._344_._peg_._2168